Organism: Saccharomyces cerevisiae
Category: Metabolite Pathway / Metabolic

## Reactions
1. Hydrogen Ion + Glycerone phosphate + NADPH => NADP + Glycerol 3-phosphate
2. (2E)-Hexadecenoyl-CoA + Glycerol 3-phosphate => Coenzyme A + 1-palmitoylglycerol 3-phosphate; enzyme: Glycerol-3-phosphate O-acyltransferase (GPT2, SCT1)
3. Palmityl-CoA + 1-palmitoylglycerol 3-phosphate => Coenzyme A + PA(14:1(11Z)/15:1(11Z)); enzyme: oleoyl-CoA: lysophosphatidate acyltransferase (LOA1, ALE1, TGL4, SLC1, TGL5)
4. Transport: PA(14:1(11Z)/15:1(11Z)) [Mitochondrial Outer Membrane] => PA(14:1(11Z)/15:1(11Z)) [Inner Membrane]; transporter: Ups1/Mdm35p heterodimer (UPS1, MDM35)
5. Transport: PA(14:1(11Z)/15:1(11Z)) [Endoplasmic Reticulum] => PA(14:1(11Z)/15:1(11Z)) [Mitochondrial Outer Membrane]; transporter: ERMES COMPLEX (MMM1, MDM12, MDM10, MDM34)
6. PA(14:1(11Z)/15:1(11Z)) + Cytidine triphosphate + Hydrogen Ion => CDP-DG(14:1(11Z)/15:1(11Z)) + Pyrophosphate; enzyme: Phosphatidate cytidylyltransferase (CDS1, TAM41); EC 2.7.7.41
7. CDP-DG(14:1(11Z)/15:1(11Z)) + Glycerol 3-phosphate => Cytidine monophosphate + PGP(16:0/16:0) + Hydrogen Ion; enzyme: CDP-diacylglycerol--glycerol-3-phosphate 3-phosphatidyltransferase (PGS1); EC 2.7.8.5
8. Water + PGP(16:0/16:0) => PG(16:0/16:0) + Phosphate; enzyme: Phosphatidylglycerophosphatase GEP4, mitochondrial (GEP4); EC 3.1.3.27
9. PG(16:0/16:0) + CDP-DG(15:1(11Z)/28:1(9Z)) => Cytidine monophosphate + CL(14:1(11Z)/15:1(11Z)/15:1(11Z)/28:1(9Z)) + Hydrogen Ion; enzyme: Cardiolipin synthase (CMP-forming) (CRD1); EC 2.7.8.41
10. CL(14:1(11Z)/15:1(11Z)/15:1(11Z)/28:1(9Z)) => CL(14:1(11Z)/15:1(11Z)/15:1(11Z)/28:1(9Z)) (the change is not specified)
11. CL(14:1(11Z)/15:1(11Z)/15:1(11Z)/28:1(9Z)) => 1-MLCL(0:0/16:0/16:0/16:0); enzyme: lipase Cldp1 (CENPK1137D_3078)
12. 1-MLCL(0:0/16:0/16:0/16:0) => 2-MLCL(16:0/16:0/16:0/0:0)
13. 2-MLCL(16:0/16:0/16:0/0:0) => 2-MLCL(16:0/16:0/16:0/0:0) (the change is not specified)
14. 2-MLCL(16:0/16:0/16:0/0:0) => CL(14:1(11Z)/15:1(11Z)/15:1(11Z)/28:1(9Z)); enzyme: transacylase Taz1p (CENPK1137D_1833)

## Proteins
Glycerol-3-phosphate O-acyltransferase 2 (GPT2, P36148); Glycerol-3-phosphate O-acyltransferase 1 (SCT1, P32784); acyl-CoA:lyso-phospholipid acyltransferase (ALE1, Q08548); Probable 1-acyl-sn-glycerol-3-phosphate acyltransferase (SLC1, P33333); Lipase 4 (TGL4, P36165); Lysophosphatidic acid:oleoyl-CoA acyltransferase 1 (LOA1, Q06508); Lipase 5 (TGL5, Q12043); CDP-diacylglycerol--glycerol-3-phosphate 3-phosphatidyltransferase (PGS1, P25578); Phosphatidate cytidylyltransferase, mitochondrial (TAM41, P53230); Phosphatidylglycerophosphatase GEP4, mitochondrial (GEP4, P38812); Protein UPS1, mitochondrial (UPS1, Q05776); Mitochondrial distribution and morphology protein 34 (MDM34, P53083); Phosphatidate cytidylyltransferase (CDS1, P38221); Mitochondrial distribution and morphology protein 35 (MDM35, O60200); Maintenance of mitochondrial morphology protein 1 (MMM1, P41800); Mitochondrial distribution and morphology protein 10 (MDM10, P18409); Mitochondrial distribution and morphology protein 12 (MDM12, Q92328); Cardiolipin synthase (CMP-forming) (CRD1, Q07560); lipase Cldp1 (CENPK1137D_3078, N1P9W4); transacylase Taz1p (CENPK1137D_1833, N1NWI7)

## Metabolites
(2E)-Hexadecenoyl-CoA; 1-MLCL(0:0/16:0/16:0/16:0); 1-palmitoylglycerol 3-phosphate; 2-MLCL(16:0/16:0/16:0/0:0); CDP-DG(14:1(11Z)/15:1(11Z)); CDP-DG(15:1(11Z)/28:1(9Z)); CL(14:1(11Z)/15:1(11Z)/15:1(11Z)/28:1(9Z)); Coenzyme A; Cytidine monophosphate; Cytidine triphosphate; Glycerol 3-phosphate; Glycerone phosphate; Hydrogen Ion; NADP; NADPH; PA(14:1(11Z)/15:1(11Z)); PG(16:0/16:0); PGP(16:0/16:0); Palmityl-CoA; Phosphate; Pyrophosphate; Water

## Description
The biosynthesis of cardiolipin (CL) begins in the endoplasmic reticulum. Glycerone phosphate interacts with an NADPH resulting in the release of NADP and glycerol 3-phosphate. Glycerol 3-phosphate reacts with glycerol-3-phosphate O-acyltransferase resulting in the release of 1-acyl-sn-glycerol 3-phosphate (lysophosphatidic acid or LysoPA). The resulting compound reacts with an acyl-CoA via lysophosphatidate acyltransferase, resulting in the release of a phosphatidic acid (PA or 1,2-diacyl-sn-glycerol 3-phosphate). Phosphatidic acid is transported to the mitochondrial outer membrane. Once in, it gets transported into the mitochondrial inner membrane. The phosphatidic acid reacts with cytidine triphosphate through a phosphatidate cytidyltransferase resulting in the release of a CDP-diacylglycerol (CDP-DG). The resulting compound reacts with a glycerol 3-phosphate through a CDP-diacylglycerol-glycerol-3-phosphate 3-phosphatidyltransferase resulting in the release of cytidine monophosphate and phosphatidylglycerophosphate (PGP). PGP reacts with phosphatidylglycerophosphatase GEP4 resulting in the release of phosphatidylglycerol (PG). PG reacts with a CDP-DG through a cardiolipin synthase resulting in the release of CL and cytidine monophosphate. Cardiolipin remodelling begins with the removal of an acyl chain to form 1-monolysocardiolipin (1-MLCL) via the lipase Cld1p. This is followed by the enzyme Taz1p transferring an acyl chain from a phospholipid (e.g. phosphatidylcholine) to reform cardiolipin.

## References
PMID 8196651, PMID 7961476, PMID 15210723, PMID 7476212, PMID 8789261, PMID 9169874, PMID 11544256, PMID 8196765, PMID 24374639, PMID 7608137, PMID 1332308, PMID 8972579, PMID 8203164

Pathway: Cardiolipin Biosynthesis CL(14:1(11Z)/15:1(11Z)/15:1(11Z)/28:1(9Z)) (SMP0008955, PW009813)